One subsystem of 230a_03182016 (cdanielmachado/kefir_paper), a genome-scale metabolic model of an organism or community that the file does not name: 3 reactions and 1 gene.
The model file names no subsystems; reactions are grouped by the subsystem or pathway that their identifiers have in BiGG, VMH, KEGG or MetaCyc, so a group may be only a fragment of its pathway.

1. Cellulose synthase  UDP forming
   H2O [cytosol] + 4 UDPglucose [cytosol] -> Cellulose (n=4 repeating units) [periplasm] + 4 H+ [cytosol] + 4 UDP [cytosol]
   Genes: PROKKA_01732

2. Endo 1 4 D glucanase cellolose
   Cellulose (n=4 repeating units) + H2O -> 2 Cellobiose  (periplasm)

3. Beta glucosidase  periplasmic
   Cellobiose + H2O -> 2 D-Glucose  (periplasm)

Subsystem: Cell Envelope Biosynthesis, Cellulose Metabolism